Streptomycin biosynthesis in Alcanivorax borkumensis SK2
Subsystem of KBase model GCF_000009365.1, a genome-scale metabolic model of Alcanivorax borkumensis SK2. It holds 5 reactions and 5 genes.
The model file names no subsystems; reactions are grouped by the subsystem or pathway that their identifiers have in BiGG, VMH, KEGG or MetaCyc, so a group may be only a fragment of its pathway.

1. dTTP:alpha-D-glucose-1-phosphate thymidylyltransferase, EC 2.7.7.24
   Glucose-1-phosphate + TTP ⇌ PPi + dTDPglucose  (cytosol)
   Genes: ABO_RS04715

2. dTDPglucose 4,6-hydro-lyase, EC 4.2.1.46
   dTDPglucose → H2O + dTDP-4-oxo-6-deoxy-D-glucose  (cytosol)
   Genes: ABO_RS04700

3. dTDP-4-dehydro-6-deoxy-D-glucose 3,5-epimerase, EC 5.1.3.13
   dTDP-4-oxo-6-deoxy-D-glucose ⇌ dTDP-4-oxo-L-rhamnose  (cytosol)
   Genes: ABO_RS04720

4. dTDP-6-deoxy-L-mannose:NADP+ 4-oxidoreductase, EC 1.1.1.133
   NADP + dTDP-rhamnose ⇌ NADPH + H+ + dTDP-4-oxo-L-rhamnose  (cytosol)
   Genes: ABO_RS04705

5. 1D-myo-Inositol 3-phosphate phosphohydrolase, EC 3.1.3.25
   H2O + Inositol 3-phosphate → Phosphate + L-Inositol  (cytosol)
   Genes: ABO_RS02660

Genes: ABO_RS04720, ABO_RS04700, ABO_RS04715, ABO_RS02660, ABO_RS04705